One subsystem of AGORA2 Escherichia coli TW11039, a genome-scale metabolic model of Escherichia coli TW11039, version 2.01: 126 reactions and 10 genes.

reaction | equation | compartment | EC | gene rule | PMID
2-methylpropionyl-ACPmalonyl-[acyl-carrier-protein] C-acyltransferase (decarboxylating) | 2-methylpropionyl-ACP,isobutyryl-ACP + H+ + Malonyl-[acyl-carrier protein] => 4-methyl-3-oxo-pentanoyl-ACP + acyl carrier protein + CO2 | cytosol | 2.3.1.41 | (ECTW11039_RS18565 or ECTW11039_RS17490) and ECTW11039_RS17510 | -
4-methyl-3-oxo-pentanoyl-ACPNADP+ oxidoreductase | 4-methyl-3-oxo-pentanoyl-ACP + H+ + NADPH <=> 4-methyl-3-hydroxy-pentanoyl-ACP + NADP+ | cytosol | 1.1.1.100 | ECTW11039_RS17500 or ECTW11039_RS18585 | -
3-methylbutanoyl-ACPmalonyl-[acyl-carrier-protein] C-acyltransferase (decarboxylating) | 3-methylbutanoyl-ACP,isovaleryl-ACP + H+ + Malonyl-[acyl-carrier protein] => 5-methyl-3-oxo-hexanoyl-ACP + acyl carrier protein + CO2 | cytosol | 2.3.1.41 | ECTW11039_RS17510 and (ECTW11039_RS17490 or ECTW11039_RS18565) | -
5-methyl-3-oxo-hexanoyl-ACPNADP+ oxidoreductase | 5-methyl-3-oxo-hexanoyl-ACP + H+ + NADPH <=> 5-methyl-3-hydroxy-hexanoyl-ACP + NADP+ | cytosol | 1.1.1.100 | ECTW11039_RS18585 or ECTW11039_RS17500 | -
5-methyl-3-hydroxy-hexanoyl-ACP hydro-lyase | 5-methyl-3-hydroxy-hexanoyl-ACP => 5-methyl-trans-hex-2-enoyl-ACP + H2O | cytosol | 4.2.1.59 | - | -
5-methyl-trans-hex-2-enoyl-ACPNAD+ oxidoreductase (A-specific) | 5-methyl-trans-hex-2-enoyl-ACP + H+ + NADH => 5-methyl-hexanoyl-ACP + NAD+ | cytosol | 1.3.1.9 | ECTW11039_RS15920 | -
5-methyl-hexanoyl-ACPmalonyl-[acyl-carrier-protein] C-acyltransferase (decarboxylating) | 5-methyl-hexanoyl-ACP + H+ + Malonyl-[acyl-carrier protein] => 7-methyl-3-oxo-octanoyl-ACP + acyl carrier protein + CO2 | cytosol | 2.3.1.41 | ECTW11039_RS17510 and (ECTW11039_RS17490 or ECTW11039_RS18565) | -
7-methyl-3-oxo-octanoyl-ACPNADP+ oxidoreductase | 7-methyl-3-oxo-octanoyl-ACP + H+ + NADPH <=> 7-methyl-3-hydroxy-octanoyl-ACP + NADP+ | cytosol | 1.1.1.100 | ECTW11039_RS18585 or ECTW11039_RS17500 | -
7-methyl-3-hydroxy-octanoyl-ACP hydro-lyase | 7-methyl-3-hydroxy-octanoyl-ACP => 7-methyl-trans-oct-2-enoyl-ACP + H2O | cytosol | 4.2.1.59 | - | -
7-methyl-trans-oct-2-enoyl-ACPNAD+ oxidoreductase (A-specific) | 7-methyl-trans-oct-2-enoyl-ACP + H+ + NADH => 7-methyl-octanoyl-ACP + NAD+ | cytosol | 1.3.1.9 | ECTW11039_RS15920 | -
7-methyl-octanoyl-ACPmalonyl-[acyl-carrier-protein] C-acyltransferase (decarboxylating) | 7-methyl-octanoyl-ACP + H+ + Malonyl-[acyl-carrier protein] => 9-methyl-3-oxo-decanoyl-ACP + acyl carrier protein + CO2 | cytosol | 2.3.1.41 | ECTW11039_RS17510 and (ECTW11039_RS18565 or ECTW11039_RS17490) | -
9-methyl-3-oxo-decanoyl-ACPNADP+ oxidoreductase | 9-methyl-3-oxo-decanoyl-ACP + H+ + NADPH <=> 9-methyl-3-hydroxy-decanoyl-ACP + NADP+ | cytosol | 1.1.1.100 | ECTW11039_RS18585 or ECTW11039_RS17500 | -
9-methyl-3-hydroxy-decanoyl-ACP hydro-lyase | 9-methyl-3-hydroxy-decanoyl-ACP => 9-methyl-trans-dec-2-enoyl-ACP + H2O | cytosol | 4.2.1.59 | - | -
9-methyl-trans-dec-2-enoyl-ACPNAD+ oxidoreductase (A-specific) | 9-methyl-trans-dec-2-enoyl-ACP + H+ + NADH => 9-methyl-decanoyl-ACP + NAD+ | cytosol | 1.3.1.9 | ECTW11039_RS15920 | -
9-methyl-decanoyl-ACPmalonyl-[acyl-carrier-protein] C-acyltransferase (decarboxylating) | 9-methyl-decanoyl-ACP + H+ + Malonyl-[acyl-carrier protein] => 11-methyl-3-oxo-dodecanoyl-ACP + acyl carrier protein + CO2 | cytosol | 2.3.1.41 | (ECTW11039_RS18565 or ECTW11039_RS17490) and ECTW11039_RS17510 | -
11-methyl-3-oxo-dodecanoyl-ACPNADP+ oxidoreductase | 11-methyl-3-oxo-dodecanoyl-ACP + H+ + NADPH <=> 11-methyl-3-hydroxy-dodecanoyl-ACP + NADP+ | cytosol | 1.1.1.100 | ECTW11039_RS17500 or ECTW11039_RS18585 | -
11-methyl-3-hydroxy-dodecanoyl-ACP hydro-lyase | 11-methyl-3-hydroxy-dodecanoyl-ACP => 11-methyl-trans-dodec-2-enoyl-ACP + H2O | cytosol | 4.2.1.59 | - | -
11-methyl-trans-dodec-2-enoyl-ACPNAD+ oxidoreductase (A-specific) | 11-methyl-trans-dodec-2-enoyl-ACP + H+ + NADH => 11-methyl-dodecanoyl-ACP + NAD+ | cytosol | 1.3.1.9 | ECTW11039_RS15920 | -
11-methyl-dodecanoyl-ACPmalonyl-[acyl-carrier-protein] C-acyltransferase (decarboxylating) | 11-methyl-dodecanoyl-ACP + H+ + Malonyl-[acyl-carrier protein] => 13-methyl-3-oxo-tetra-decanoyl-ACP + acyl carrier protein + CO2 | cytosol | 2.3.1.41 | (ECTW11039_RS17490 or ECTW11039_RS18565) and ECTW11039_RS17510 | -
13-methyl-3-oxo-tetra-decanoyl-ACPNADP+ oxidoreductase | 13-methyl-3-oxo-tetra-decanoyl-ACP + H+ + NADPH <=> 13-methyl-3-hydroxy-tetra-decanoyl-ACP + NADP+ | cytosol | 1.1.1.100 | ECTW11039_RS18585 or ECTW11039_RS17500 | -
13-methyl-3-hydroxy-tetra-decanoyl-ACP hydro-lyase | 13-methyl-3-hydroxy-tetra-decanoyl-ACP => 13-methyl-trans-tetra-dec-2-enoyl-ACP + H2O | cytosol | 4.2.1.59 | - | -
13-methyl-trans-tetra-dec-2-enoyl-ACPNAD+ oxidoreductase (A-specific) | 13-methyl-trans-tetra-dec-2-enoyl-ACP + H+ + NADH => 13-methyl-tetra-decanoyl-ACP + NAD+ | cytosol | 1.3.1.9 | ECTW11039_RS15920 | -
13-methyl-tetra-decanoyl-ACPmalonyl-[acyl-carrier-protein] C-acyltransferase (decarboxylating) | 13-methyl-tetra-decanoyl-ACP + H+ + Malonyl-[acyl-carrier protein] => 15-methyl-3-oxo-hexa-decanoyl-ACP + acyl carrier protein + CO2 | cytosol | 2.3.1.41 | ECTW11039_RS17510 and (ECTW11039_RS18565 or ECTW11039_RS17490) | -
15-methyl-3-oxo-hexa-decanoyl-ACPNADP+ oxidoreductase | 15-methyl-3-oxo-hexa-decanoyl-ACP + H+ + NADPH <=> 15-methyl-3-hydroxy-hexa-decanoyl-ACP + NADP+ | cytosol | 1.1.1.100 | ECTW11039_RS18585 or ECTW11039_RS17500 | -
15-methyl-3-hydroxy-hexa-decanoyl-ACP hydro-lyase | 15-methyl-3-hydroxy-hexa-decanoyl-ACP => 15-methyl-trans-hexa-dec-2-enoyl-ACP + H2O | cytosol | 4.2.1.59 | - | -
15-methyl-trans-hexa-dec-2-enoyl-ACPNAD+ oxidoreductase (A-specific) | 15-methyl-trans-hexa-dec-2-enoyl-ACP + H+ + NADH => 15-methyl-hexa-decanoyl-ACP + NAD+ | cytosol | 1.3.1.9 | ECTW11039_RS15920 | -
4-methyl-3-oxo-hexanoyl-ACPmalonyl-[acyl-carrier-protein] C-acyltransferase (decarboxylating) | 2-methylbutanoyl-ACP,2-methylbutyryl-ACP + H+ + Malonyl-[acyl-carrier protein] => 4-methyl-3-oxo-hexanoyl-ACP + acyl carrier protein + CO2 | cytosol | 2.3.1.41 | ECTW11039_RS17510 and (ECTW11039_RS18565 or ECTW11039_RS17490) | -
4-methyl-3-oxo-hexanoyl-ACPNADP+ oxidoreductase | 4-methyl-3-oxo-hexanoyl-ACP + H+ + NADPH <=> 4-methyl-3-hydroxy-hexanoyl-ACP + NADP+ | cytosol | 1.1.1.100 | ECTW11039_RS17500 or ECTW11039_RS18585 | -
4-methyl-3-hydroxy-hexanoyl-ACP hydro-lyase | 4-methyl-3-hydroxy-hexanoyl-ACP => 4-methyl-trans-hex-2-enoyl-ACP + H2O | cytosol | 4.2.1.59 | - | -
4-methyl-trans-hex-2-enoyl-ACPNAD+ oxidoreductase (A-specific) | 4-methyl-trans-hex-2-enoyl-ACP + H+ + NADH => 4-methyl-hexanoyl-ACP + NAD+ | cytosol | 1.3.1.9 | ECTW11039_RS15920 | -
4-methyl-hexanoyl-ACPmalonyl-[acyl-carrier-protein] C-acyltransferase (decarboxylating) | 4-methyl-hexanoyl-ACP + H+ + Malonyl-[acyl-carrier protein] => 6-methyl-3-oxo-octanoyl-ACP + acyl carrier protein + CO2 | cytosol | 2.3.1.41 | (ECTW11039_RS17490 or ECTW11039_RS18565) and ECTW11039_RS17510 | -
6-methyl-3-oxo-octanoyl-ACPNADP+ oxidoreductase | 6-methyl-3-oxo-octanoyl-ACP + H+ + NADPH <=> 6-methyl-3-hydroxy-octanoyl-ACP + NADP+ | cytosol | 1.1.1.100 | ECTW11039_RS17500 or ECTW11039_RS18585 | -
6-methyl-3-hydroxy-octanoyl-ACP hydro-lyase | 6-methyl-3-hydroxy-octanoyl-ACP => 6-methyl-trans-oct-2-enoyl-ACP + H2O | cytosol | 4.2.1.59 | - | -
6-methyl-trans-oct-2-enoyl-ACPNAD+ oxidoreductase (A-specific) | 6-methyl-trans-oct-2-enoyl-ACP + H+ + NADH => 6-methyl-octanoyl-ACP + NAD+ | cytosol | 1.3.1.9 | ECTW11039_RS15920 | -
6-methyl-octanoyl-ACPmalonyl-[acyl-carrier-protein] C-acyltransferase (decarboxylating) | 6-methyl-octanoyl-ACP + H+ + Malonyl-[acyl-carrier protein] => 8-methyl-3-oxo-decanoyl-ACP + acyl carrier protein + CO2 | cytosol | 2.3.1.41 | ECTW11039_RS17510 and (ECTW11039_RS18565 or ECTW11039_RS17490) | -
8-methyl-3-oxo-decanoyl-ACPNADP+ oxidoreductase | 8-methyl-3-oxo-decanoyl-ACP + H+ + NADPH <=> 8-methyl-3-hydroxy-decanoyl-ACP + NADP+ | cytosol | 1.1.1.100 | ECTW11039_RS18585 or ECTW11039_RS17500 | -
8-methyl-3-hydroxy-decanoyl-ACP hydro-lyase | 8-methyl-3-hydroxy-decanoyl-ACP => 8-methyl-trans-dec-2-enoyl-ACP + H2O | cytosol | 4.2.1.59 | - | -
8-methyl-trans-dec-2-enoyl-ACPNAD+ oxidoreductase (A-specific) | 8-methyl-trans-dec-2-enoyl-ACP + H+ + NADH => 8-methyl-decanoyl-ACP + NAD+ | cytosol | 1.3.1.9 | ECTW11039_RS15920 | -
8-methyl-decanoyl-ACPmalonyl-[acyl-carrier-protein] C-acyltransferase (decarboxylating) | 8-methyl-decanoyl-ACP + H+ + Malonyl-[acyl-carrier protein] => 10-methyl-3-oxo-dodecanoyl-ACP + acyl carrier protein + CO2 | cytosol | 2.3.1.41 | (ECTW11039_RS17490 or ECTW11039_RS18565) and ECTW11039_RS17510 | -
10-methyl-3-oxo-dodecanoyl-ACPNADP+ oxidoreductase | 10-methyl-3-oxo-dodecanoyl-ACP + H+ + NADPH <=> 10-methyl-3-hydroxy-dodecanoyl-ACP + NADP+ | cytosol | 1.1.1.100 | ECTW11039_RS17500 or ECTW11039_RS18585 | -
10-methyl-3-hydroxy-dodecanoyl-ACP hydro-lyase | 10-methyl-3-hydroxy-dodecanoyl-ACP => 10-methyl-trans-dodec-2-enoyl-ACP + H2O | cytosol | 4.2.1.59 | - | -
10-methyl-trans-dodec-2-enoyl-ACPNAD+ oxidoreductase (A-specific) | 10-methyl-trans-dodec-2-enoyl-ACP + H+ + NADH => 10-methyl-dodecanoyl-ACP + NAD+ | cytosol | 1.3.1.9 | ECTW11039_RS15920 | -
10-methyl-dodecanoyl-ACPmalonyl-[acyl-carrier-protein] C-acyltransferase (decarboxylating) | 10-methyl-dodecanoyl-ACP + H+ + Malonyl-[acyl-carrier protein] => 12-methyl-3-oxo-tetra-decanoyl-ACP + acyl carrier protein + CO2 | cytosol | 2.3.1.41 | ECTW11039_RS17510 and (ECTW11039_RS18565 or ECTW11039_RS17490) | -
12-methyl-3-oxo-tetra-decanoyl-ACPNADP+ oxidoreductase | 12-methyl-3-oxo-tetra-decanoyl-ACP + H+ + NADPH <=> 12-methyl-3-hydroxy-tetra-decanoyl-ACP + NADP+ | cytosol | 1.1.1.100 | ECTW11039_RS17500 or ECTW11039_RS18585 | -
12-methyl-3-hydroxy-tetra-decanoyl-ACP hydro-lyase | 12-methyl-3-hydroxy-tetra-decanoyl-ACP => 12-methyl-trans-tetra-dec-2-enoyl-ACP + H2O | cytosol | 4.2.1.59 | - | -
12-methyl-trans-tetra-dec-2-enoyl-ACPNAD+ oxidoreductase (A-specific) | 12-methyl-trans-tetra-dec-2-enoyl-ACP + H+ + NADH => 12-methyl-tetra-decanoyl-ACP + NAD+ | cytosol | 1.3.1.9 | ECTW11039_RS15920 | -
12-methyl-tetra-decanoyl-ACPmalonyl-[acyl-carrier-protein] C-acyltransferase (decarboxylating) | 12-methyl-tetra-decanoyl-ACP + H+ + Malonyl-[acyl-carrier protein] => 14-methyl-3-oxo-hexa-decanoyl-ACP + acyl carrier protein + CO2 | cytosol | 2.3.1.41 | ECTW11039_RS17510 and (ECTW11039_RS18565 or ECTW11039_RS17490) | -
14-methyl-3-oxo-hexa-decanoyl-ACPNADP+ oxidoreductase | 14-methyl-3-oxo-hexa-decanoyl-ACP + H+ + NADPH <=> 14-methyl-3-hydroxy-hexa-decanoyl-ACP + NADP+ | cytosol | 1.1.1.100 | ECTW11039_RS18585 or ECTW11039_RS17500 | -
14-methyl-3-hydroxy-hexa-decanoyl-ACP hydro-lyase | 14-methyl-3-hydroxy-hexa-decanoyl-ACP => 14-methyl-trans-hexa-dec-2-enoyl-ACP + H2O | cytosol | 4.2.1.59 | - | -
14-methyl-trans-hexa-dec-2-enoyl-ACPNAD+ oxidoreductase (A-specific) | 14-methyl-trans-hexa-dec-2-enoyl-ACP + H+ + NADH => 14-methyl-hexa-decanoyl-ACP + NAD+ | cytosol | 1.3.1.9 | ECTW11039_RS15920 | -
10-methyl-trans-undec-2-enoyl-ACPNAD+ oxidoreductase (A-specific) | 10-methyl-trans-undec-2-enoyl-ACP + H+ + NADH => 10-methyl-undecanoyl-ACP + NAD+ | cytosol | 1.3.1.9 | ECTW11039_RS15920 | -
10-methyl-undecanoyl-ACPmalonyl-[acyl-carrier-protein] C-acyltransferase (decarboxylating) | 10-methyl-undecanoyl-ACP + H+ + Malonyl-[acyl-carrier protein] => 12-methyl-3-oxo-tridecanoyl-ACP + acyl carrier protein + CO2 | cytosol | 2.3.1.41 | ECTW11039_RS17510 and (ECTW11039_RS17490 or ECTW11039_RS18565) | -
12-methyl-3-oxo-tridecanoyl-ACPNADP+ oxidoreductase | 12-methyl-3-oxo-tridecanoyl-ACP + H+ + NADPH <=> 12-methyl-3-hydroxy-tridecanoyl-ACP + NADP+ | cytosol | 1.1.1.100 | ECTW11039_RS17500 or ECTW11039_RS18585 | -
12-methyl-trans-tridec-2-enoyl-ACPNAD+ oxidoreductase (A-specific) | 12-methyl-trans-tridec-2-enoyl-ACP + H+ + NADH => 12-methyl-tridecanoyl-ACP + NAD+ | cytosol | 1.3.1.9 | ECTW11039_RS15920 | -
12-methyl-tridecanoyl-ACPmalonyl-[acyl-carrier-protein] C-acyltransferase (decarboxylating) | 12-methyl-tridecanoyl-ACP + H+ + Malonyl-[acyl-carrier protein] => 14-methyl-3-oxo-pentadecanoyl-ACP + acyl carrier protein + CO2 | cytosol | 2.3.1.41 | (ECTW11039_RS17490 or ECTW11039_RS18565) and ECTW11039_RS17510 | -
14-methyl-3-oxo-pentadecanoyl-ACPNADP+ oxidoreductase | 14-methyl-3-oxo-pentadecanoyl-ACP + H+ + NADPH <=> 14-methyl-3-hydroxy-pentadecanoyl-ACP + NADP+ | cytosol | 1.1.1.100 | ECTW11039_RS17500 or ECTW11039_RS18585 | -
14-methyl-trans-pentadec-2-enoyl-ACPNAD+ oxidoreductase (A-specific) | 14-methyl-trans-pentadec-2-enoyl-ACP + H+ + NADH => 14-methyl-pentadecanoyl-ACP + NAD+ | cytosol | 1.3.1.9 | ECTW11039_RS15920 | -
4-methyl-trans-pent-2-enoyl-ACPNAD+ oxidoreductase (A-specific) | 4-methyl-trans-pent-2-enoyl-ACP + H+ + NADH => 4-methyl-pentanoyl-ACP + NAD+ | cytosol | 1.3.1.9 | ECTW11039_RS15920 | -
4-methyl-pentanoyl-ACPmalonyl-[acyl-carrier-protein] C-acyltransferase (decarboxylating) | 4-methyl-pentanoyl-ACP + H+ + Malonyl-[acyl-carrier protein] => 6-methyl-3-oxo-heptanoyl-ACP + acyl carrier protein + CO2 | cytosol | 2.3.1.41 | (ECTW11039_RS18565 or ECTW11039_RS17490) and ECTW11039_RS17510 | -
6-methyl-3-oxo-heptanoyl-ACPNADP+ oxidoreductase | 6-methyl-3-oxo-heptanoyl-ACP + H+ + NADPH <=> 6-methyl-3-hydroxy-heptanoyl-ACP + NADP+ | cytosol | 1.1.1.100 | ECTW11039_RS18585 or ECTW11039_RS17500 | -
6-methyl-trans-hept-2-enoyl-ACPNAD+ oxidoreductase (A-specific) | 6-methyl-trans-hept-2-enoyl-ACP + H+ + NADH => 6-methyl-heptanoyl-ACP + NAD+ | cytosol | 1.3.1.9 | ECTW11039_RS15920 | -
6-methyl-heptanoyl-ACPmalonyl-[acyl-carrier-protein] C-acyltransferase (decarboxylating) | 6-methyl-heptanoyl-ACP + H+ + Malonyl-[acyl-carrier protein] => 8-methyl-3-oxo-nonanoyl-ACP + acyl carrier protein + CO2 | cytosol | 2.3.1.41 | (ECTW11039_RS17490 or ECTW11039_RS18565) and ECTW11039_RS17510 | -
8-methyl-3-oxo-nonanoyl-ACPNADP+ oxidoreductase | 8-methyl-3-oxo-nonanoyl-ACP + H+ + NADPH <=> 8-methyl-3-hydroxy-nonanoyl-ACP + NADP+ | cytosol | 1.1.1.100 | ECTW11039_RS18585 or ECTW11039_RS17500 | -
8-methyl-trans-non-2-enoyl-ACPNAD+ oxidoreductase (A-specific) | 8-methyl-trans-non-2-enoyl-ACP + H+ + NADH => 8-methyl-nonanoyl-ACP + NAD+ | cytosol | 1.3.1.9 | ECTW11039_RS15920 | -
8-methyl-nonanoyl-ACPmalonyl-[acyl-carrier-protein] C-acyltransferase (decarboxylating) | 8-methyl-nonanoyl-ACP + H+ + Malonyl-[acyl-carrier protein] => 10-methyl-3-oxo-undecanoyl-ACP + acyl carrier protein + CO2 | cytosol | 2.3.1.41 | (ECTW11039_RS18565 or ECTW11039_RS17490) and ECTW11039_RS17510 | -
10-methyl-3-oxo-undecanoyl-ACPNADP+ oxidoreductase | 10-methyl-3-oxo-undecanoyl-ACP + H+ + NADPH <=> 10-methyl-3-hydroxy-undecanoyl-ACP + NADP+ | cytosol | 1.1.1.100 | ECTW11039_RS18585 or ECTW11039_RS17500 | -
3-hydroxyacyl-CoA dehydratase (3-hydroxyisobutyryl-CoA) | 2-Methylprop-2-enoyl-CoA + H2O => (S)-3-Hydroxyisobutyryl-CoA | cytosol | 4.2.1.17 | ECTW11039_RS10185 or ECTW11039_RS25160 | -
2-Methylprop-2-enoyl-CoA (2-Methylbut-2-enoyl-CoA) | 2-methylcrotonoyl-CoA(4-) + H2O <=> (2S,3S)-3-hydroxy-2-methylbutanoyl-CoA(4-) | cytosol | 4.2.1.17 | ECTW11039_RS10185 or ECTW11039_RS25160 | -
3-hydroxyacyl-CoA dehydrogenase (2-Methylacetoacetyl-CoA) | (2S,3S)-3-hydroxy-2-methylbutanoyl-CoA(4-) + NAD+ <=> 2-methylacetoacetyl-CoA(4-) + H+ + NADH | cytosol | 1.1.1.35 | (ECTW11039_RS10185 or ECTW11039_RS25160) and unknown gene | -
Fatty-Acid- Coenzyme A Ligase (Tetradecanoate) | ATP + CoA + tetradecanoate (n-C14:0) => AMP + Diphosphate + Tetradecanoyl-CoA (n-C14:0CoA) | cytosol | 6.2.1.3 | ECTW11039_RS13425 | -
C160 Fatty Acid Activation | ATP + CoA + Hexadecanoate (n-C16:0) => AMP + Palmitoyl-CoA (n-C16:0CoA) + Diphosphate | cytosol | 6.2.1.3 | ECTW11039_RS13425 | -
Fatty-Acid- Coenzyme A Ligase (Hexadecenoate) | ATP + CoA + Hexadecenoate (n-C16:1) <=> AMP + Hexadecenoyl-CoA (n-C16:1CoA) + Diphosphate | cytosol | - | ECTW11039_RS13425 | -
C180 Fatty Acid Activation | ATP + CoA + octadecanoate (n-C18:0) => AMP + Diphosphate + Stearoyl-CoA (n-C18:0CoA) | cytosol | 6.2.1.3 | ECTW11039_RS13425 | -
C181 Fatty Acid Activation | ATP + CoA + octadecenoate (n-C18:1) => AMP + Octadecenoyl-CoA (n-C18:1CoA) + Diphosphate | cytosol | 6.2.1.3 | ECTW11039_RS13425 | -
fatty-acid--CoA ligase (ANTEISO15) | ATP + CoA + Fatty acid (Anteiso-C15:0) <=> fa4coa,Anteiso-C15:0 CoA Anteisopentadecanoyl-CoA + AMP + Diphosphate | cytosol | 6.2.1.3 | ECTW11039_RS13425 | -
fatty-acid--CoA ligase (ANTEISO17) | ATP + CoA + Fatty acid (Anteiso-C17:0) <=> fa12coa,Anteiso-C17:0 CoA Anteisoheptadecanoyl-CoA + AMP + Diphosphate | cytosol | 6.2.1.3 | ECTW11039_RS13425 | -
fatty-acid--CoA ligase (ISO14) | ATP + CoA + Fatty acid (Iso-C14:0) <=> AMP + fa1coa,Iso-C14:0 CoA Isotetradecanoyl-CoA + Diphosphate | cytosol | 6.2.1.3 | ECTW11039_RS13425 | -
fatty-acid--CoA ligase (ISO15) | ATP + CoA + Fatty acid (Iso-C15:0) <=> AMP + fa3coa,Iso-C15:0 CoA Isopentadecanoyl-CoA + Diphosphate | cytosol | 6.2.1.3 | ECTW11039_RS13425 | -
fatty-acid--CoA ligase (ISO16) | ATP + CoA + Fatty acid (iso-C16:0) <=> AMP + fa6coa,Iso-C16:0 CoA Isohexadecanoyl-CoA + Diphosphate | cytosol | 6.2.1.3 | ECTW11039_RS13425 | -
fatty-acid--CoA ligase (ISO17) | ATP + CoA + Fatty acid (Iso-C17:0) <=> AMP + fa11coa, Iso-C17:0 CoA Isoheptadecanoyl-CoA + Diphosphate | cytosol | 6.2.1.3 | ECTW11039_RS13425 | -
3-hydroxyacyl-CoA dehydrogenase (acetoacetyl-CoA) | Acetoacetyl-CoA + H+ + NADH <=> (S)-3-hydroxybutanoyl-CoA(4-) + NAD+ | cytosol | 1.1.1.35 | unknown gene and (ECTW11039_RS25160 or ECTW11039_RS10185) | -
3-hydroxyacyl-CoA dehydratase (3-hydroxybutanoyl-CoA) | (S)-3-hydroxybutanoyl-CoA(4-) <=> crotonoyl-CoA(4-) + H2O | cytosol | 4.2.1.17 | ECTW11039_RS25160 or ECTW11039_RS10185 | -
3-hydroxyacyl-CoA dehydrogenase (3-oxohexanoyl-CoA) | 3-Oxohexanoyl-CoA + H+ + NADH <=> (S)-3-Hydroxyhexanoyl-CoA + NAD+ | cytosol | 1.1.1.35 | (ECTW11039_RS25160 or ECTW11039_RS10185) and unknown gene | -
3-hydroxyacyl-CoA dehydrogenase (3-oxooctanoyl-CoA) | 3-Oxooctanoyl-CoA + H+ + NADH <=> (S)-3-Hydroxyoctanoyl-CoA + NAD+ | cytosol | 1.1.1.35 | unknown gene and (ECTW11039_RS10185 or ECTW11039_RS25160) | -
3-hydroxyacyl-CoA dehydratase (3-hydroxyoctanoyl-CoA) | (S)-3-Hydroxyoctanoyl-CoA <=> H2O + trans-Oct-2-enoyl-CoA | cytosol | 4.2.1.17 | ECTW11039_RS10185 or ECTW11039_RS25160 | -
3-hydroxyacyl-CoA dehydrogenase (3-oxodecanoyl-CoA) | 3-Oxodecanoyl-CoA + H+ + NADH <=> (S)-3-Hydroxydecanoyl-CoA + NAD+ | cytosol | 1.1.1.35 | (ECTW11039_RS10185 or ECTW11039_RS25160) and unknown gene | -
3-hydroxyacyl-CoA dehydratase (3-hydroxydecanoyl-CoA) | (S)-3-Hydroxydecanoyl-CoA <=> trans-Dec-2-enoyl-CoA + H2O | cytosol | 4.2.1.17 | ECTW11039_RS25160 or ECTW11039_RS10185 | -
3-hydroxyacyl-CoA dehydrogenase (3-oxododecanoyl-CoA) | 3-Oxododecanoyl-CoA + H+ + NADH <=> (S)-3-Hydroxydodecanoyl-CoA + NAD+ | cytosol | 1.1.1.35 | (ECTW11039_RS10185 or ECTW11039_RS25160) and unknown gene | -
3-hydroxyacyl-CoA dehydratase (3-hydroxydodecanoyl-CoA) | (S)-3-Hydroxydodecanoyl-CoA <=> trans-Dodec-2-enoyl-CoA + H2O | cytosol | 4.2.1.17 | ECTW11039_RS25160 or ECTW11039_RS10185 | -
3-hydroxyacyl-CoA dehydrogenase (3-oxotetradecanoyl-CoA) | 3-Oxotetradecanoyl-CoA + H+ + NADH <=> (S)-3-Hydroxytetradecanoyl-CoA + NAD+ | cytosol | 1.1.1.35 | (ECTW11039_RS25160 or ECTW11039_RS10185) and unknown gene | -
3-hydroxyacyl-CoA dehydratase (3-hydroxytetradecanoyl-CoA) | (S)-3-Hydroxytetradecanoyl-CoA <=> H2O + trans-Tetradec-2-enoyl-CoA | cytosol | 4.2.1.17 | ECTW11039_RS10185 or ECTW11039_RS25160 | -
3-hydroxyacyl-CoA dehydrogenase (3-oxohexadecanoyl-CoA) | 3-oxopalmitoyl-CoA(4-) + H+ + NADH <=> (S)-3-Hydroxyhexadecanoyl-CoA + NAD+ | cytosol | 1.1.1.35 | unknown gene and (ECTW11039_RS25160 or ECTW11039_RS10185) | -
3-hydroxyacyl-CoA dehydratase (3-hydroxyhexadecanoyl-CoA) | (S)-3-Hydroxyhexadecanoyl-CoA <=> H2O + trans-Hexadec-2-enoyl-CoA | cytosol | 4.2.1.17 | ECTW11039_RS25160 or ECTW11039_RS10185 | -
3-hydroxyadipyl-CoA dehydrogenase (NADH) | (3S)-3-Hydroxyadipyl-CoA + NAD+ => H+ + NADH + 3-Oxoadipyl-CoA | cytosol | 1.1.1.35 | (ECTW11039_RS10185 or ECTW11039_RS25160) and unknown gene | -
beta-ketoacyl-ACP synthase | Acetyl-ACP + H+ + Malonyl-[acyl-carrier protein] => acyl carrier protein + Acetoacetyl-ACP + CO2 | cytosol | 2.3.1.41 | ((ECTW11039_RS17490 or ECTW11039_RS18565) and ECTW11039_RS17510) or ECTW11039_RS10270 | -
3-oxoacyl-[acyl-carrier-protein] reductase (n-C4:0) | Acetoacetyl-ACP + H+ + NADPH <=> (3R)-3-Hydroxyacyl-[acyl-carrier protein] + NADP+ | cytosol | 1.1.1.100 | ECTW11039_RS18585 or ECTW11039_RS17500 | -
3-hydroxyacyl-[acyl-carrier-protein] dehydratase (n-C4:0) | (3R)-3-Hydroxyacyl-[acyl-carrier protein] => But-2-enoyl-[acyl-carrier protein] + H2O | cytosol | 4.2.1.59 | - | -
enoyl-[acyl-carrier-protein] reductase (NADH) (n-C4:0) | But-2-enoyl-[acyl-carrier protein] + H+ + NADH => Butyryl-ACP (n-C4:0ACP) + NAD+ | cytosol | 1.3.1.9 | ECTW11039_RS15920 | -
3-oxoacyl-[acyl-carrier-protein] synthase (n-C6:0) | Butyryl-ACP (n-C4:0ACP) + H+ + Malonyl-[acyl-carrier protein] => 3-Oxohexanoyl-[acyl-carrier protein] + acyl carrier protein + CO2 | cytosol | 2.3.1.41 | (ECTW11039_RS17510 and (ECTW11039_RS17490 or ECTW11039_RS18565)) or ECTW11039_RS10270 | -
3-oxoacyl-[acyl-carrier-protein] reductase (n-C6:0) | 3-Oxohexanoyl-[acyl-carrier protein] + H+ + NADPH <=> (R)-3-Hydroxyhexanoyl-[acyl-carrier protein] + NADP+ | cytosol | 1.1.1.100 | ECTW11039_RS18585 or ECTW11039_RS17500 | -
3-hydroxyacyl-[acyl-carrier-protein] dehydratase (n-C6:0) | (R)-3-Hydroxyhexanoyl-[acyl-carrier protein] => H2O + trans-Hex-2-enoyl-[acyl-carrier protein] | cytosol | 4.2.1.59 | - | -
enoyl-[acyl-carrier-protein] reductase (NADH) (n-C6:0) | H+ + NADH + trans-Hex-2-enoyl-[acyl-carrier protein] => Hexanoyl-ACP (n-C6:0ACP) + NAD+ | cytosol | 1.3.1.9 | ECTW11039_RS15920 | -
3-oxoacyl-[acyl-carrier-protein] synthase (n-C8:0) | H+ + Hexanoyl-ACP (n-C6:0ACP) + Malonyl-[acyl-carrier protein] => 3-Oxooctanoyl-[acyl-carrier protein] + acyl carrier protein + CO2 | cytosol | 2.3.1.41 | (ECTW11039_RS17510 and (ECTW11039_RS17490 or ECTW11039_RS18565)) or ECTW11039_RS10270 | -
3-oxoacyl-[acyl-carrier-protein] reductase (n-C8:0) | 3-Oxooctanoyl-[acyl-carrier protein] + H+ + NADPH <=> (R)-3-Hydroxyoctanoyl-[acyl-carrier protein] + NADP+ | cytosol | 1.1.1.100 | ECTW11039_RS17500 or ECTW11039_RS18585 | -
3-hydroxyacyl-[acyl-carrier-protein] dehydratase (n-C8:0) | (R)-3-Hydroxyoctanoyl-[acyl-carrier protein] => H2O + trans-Oct-2-enoyl-[acyl-carrier protein] | cytosol | 4.2.1.59 | - | -
enoyl-[acyl-carrier-protein] reductase (NADH) (n-C8:0) | H+ + NADH + trans-Oct-2-enoyl-[acyl-carrier protein] => NAD+ + Octanoyl-ACP (n-C8:0ACP) | cytosol | 1.3.1.9 | ECTW11039_RS15920 | -
3-oxoacyl-[acyl-carrier-protein] synthase (n-C10:0) | H+ + Malonyl-[acyl-carrier protein] + Octanoyl-ACP (n-C8:0ACP) => 3-Oxodecanoyl-[acyl-carrier protein] + acyl carrier protein + CO2 | cytosol | 2.3.1.41 | ((ECTW11039_RS18565 or ECTW11039_RS17490) and ECTW11039_RS17510) or ECTW11039_RS10270 | -
3-oxoacyl-[acyl-carrier-protein] reductase (n-C10:0) | 3-Oxodecanoyl-[acyl-carrier protein] + H+ + NADPH <=> (R)-3-Hydroxydecanoyl-[acyl-carrier protein] + NADP+ | cytosol | 1.1.1.100 | ECTW11039_RS18585 or ECTW11039_RS17500 | -
3-hydroxyacyl-[acyl-carrier-protein] dehydratase (n-C10:0) | (R)-3-Hydroxydecanoyl-[acyl-carrier protein] => H2O + trans-Dec-2-enoyl-[acyl-carrier protein] | cytosol | 4.2.1.59 | - | -
enoyl-[acyl-carrier-protein] reductase (NADH) (n-C10:0) | H+ + NADH + trans-Dec-2-enoyl-[acyl-carrier protein] => Decanoyl-ACP (n-C10:0ACP) + NAD+ | cytosol | 1.3.1.9 | ECTW11039_RS15920 | -
3-oxoacyl-[acyl-carrier-protein] synthase (n-C12:0) | Decanoyl-ACP (n-C10:0ACP) + H+ + Malonyl-[acyl-carrier protein] => 3-Oxododecanoyl-[acyl-carrier protein] + acyl carrier protein + CO2 | cytosol | 2.3.1.41 | (ECTW11039_RS17510 and (ECTW11039_RS17490 or ECTW11039_RS18565)) or ECTW11039_RS10270 | -
3-oxoacyl-[acyl-carrier-protein] reductase (n-C12:0) | 3-Oxododecanoyl-[acyl-carrier protein] + H+ + NADPH <=> (R)-3-Hydroxydodecanoyl-[acyl-carrier protein] + NADP+ | cytosol | 1.1.1.100 | ECTW11039_RS18585 or ECTW11039_RS17500 | -
3-hydroxyacyl-[acyl-carrier-protein] dehydratase (n-C12:0) | (R)-3-Hydroxydodecanoyl-[acyl-carrier protein] => H2O + trans-Dodec-2-enoyl-[acyl-carrier protein] | cytosol | 4.2.1.59 | - | -
enoyl-[acyl-carrier-protein] reductase (NADH) (n-C12:0) | H+ + NADH + trans-Dodec-2-enoyl-[acyl-carrier protein] => Dodecanoyl-ACP (n-C12:0ACP) + NAD+ | cytosol | 1.3.1.9 | ECTW11039_RS15920 | -
3-oxoacyl-[acyl-carrier-protein] synthase (n-C14:0) | Dodecanoyl-ACP (n-C12:0ACP) + H+ + Malonyl-[acyl-carrier protein] => 3-Oxotetradecanoyl-[acyl-carrier protein] + acyl carrier protein + CO2 | cytosol | 2.3.1.41 | ((ECTW11039_RS17490 or ECTW11039_RS18565) and ECTW11039_RS17510) or ECTW11039_RS10270 | -
3-oxoacyl-[acyl-carrier-protein] reductase (n-C14:0) | 3-Oxotetradecanoyl-[acyl-carrier protein] + H+ + NADPH <=> (R)-3-Hydroxytetradecanoyl-[acyl-carrier protein] + NADP+ | cytosol | 1.1.1.100 | ECTW11039_RS18585 or ECTW11039_RS17500 | -
3-hydroxyacyl-[acyl-carrier-protein] dehydratase (n-C14:0) | (R)-3-Hydroxytetradecanoyl-[acyl-carrier protein] => H2O + trans-Tetradec-2-enoyl-[acyl-carrier protein] | cytosol | 4.2.1.59 | - | -
enoyl-[acyl-carrier-protein] reductase (NADH) (n-C14:0) | H+ + NADH + trans-Tetradec-2-enoyl-[acyl-carrier protein] => Myristoyl-ACP (n-C14:0ACP) + NAD+ | cytosol | 1.3.1.9 | ECTW11039_RS15920 | -
3-oxoacyl-[acyl-carrier-protein] synthase (n-C16:0) | H+ + Malonyl-[acyl-carrier protein] + Myristoyl-ACP (n-C14:0ACP) => 3-Oxohexadecanoyl-[acyl-carrier protein] + acyl carrier protein + CO2 | cytosol | 2.3.1.41 | ((ECTW11039_RS17490 or ECTW11039_RS18565) and ECTW11039_RS17510) or ECTW11039_RS10270 | -
3-oxoacyl-[acyl-carrier-protein] reductase (n-C16:0) | 3-Oxohexadecanoyl-[acyl-carrier protein] + H+ + NADPH <=> R-3-hydroxypalmitoyl-[acyl-carrier protein] + NADP+ | cytosol | 1.1.1.100 | ECTW11039_RS17500 or ECTW11039_RS18585 | -
3-hydroxyacyl-[acyl-carrier-protein] dehydratase (n-C16:0) | R-3-hydroxypalmitoyl-[acyl-carrier protein] => H2O + trans-Hexadec-2-enoyl-[acyl-carrier protein] | cytosol | 4.2.1.59 | - | -
enoyl-[acyl-carrier-protein] reductase (NADH) (n-C16:0) | H+ + NADH + trans-Hexadec-2-enoyl-[acyl-carrier protein] => NAD+ + Palmitoyl-ACP (n-C16:0ACP) | cytosol | 1.3.1.9 | ECTW11039_RS15920 | -
3-oxoacyl-[acyl-carrier-protein] synthase (n-C18:0) | H+ + Malonyl-[acyl-carrier protein] + Palmitoyl-ACP (n-C16:0ACP) => 3-Oxooctadecanoyl-[acyl-carrier protein] + acyl carrier protein + CO2 | cytosol | 2.3.1.41 | (ECTW11039_RS17490 or ECTW11039_RS18565) and ECTW11039_RS17510 | -
3-oxoacyl-[acyl-carrier-protein] reductase (n-C18:0) | 3-Oxooctadecanoyl-[acyl-carrier protein] + H+ + NADPH <=> (R)-3-Hydroxyoctadecanoyl-[acyl-carrier protein] + NADP+ | cytosol | 1.1.1.100 | ECTW11039_RS17500 or ECTW11039_RS18585 | -
3-hydroxyacyl-[acyl-carrier-protein] dehydratase (n-C18:0) | (R)-3-Hydroxyoctadecanoyl-[acyl-carrier protein] => H2O + trans-octadec-2-enoyl-[acyl-carrier protein] | cytosol | 4.2.1.59 | - | -
enoyl-[acyl-carrier-protein] reductase (NADH) (n-C18:0) | H+ + NADH + trans-octadec-2-enoyl-[acyl-carrier protein] => NAD+ + Octadecanoyl-ACP (n-C18:0ACP) | cytosol | 1.3.1.9 | ECTW11039_RS15920 | -

Subsystem: Fatty acid synthesis